One subsystem of AGORA2 Bifidobacterium longum subsp longum CMCC P0001, a genome-scale metabolic model of Bifidobacterium longum subsp longum CMCC P0001, version 2.01: 12 reactions and 13 genes.

1. adenylsuccinate lyase, EC 4.3.2.2
   N6-(1,2-Dicarboxyethyl)-AMP <=> AMP + Fumarate  (cytosol)
   Genes: (F778_RS0106170 or WP_029679662.1) or (F778_RS0106170 or WP_029679662.1)
   Rhea 16856; KEGG R01083; MetaNetX MNXR95493

2. adenylosuccinate lyase, EC 4.3.2.2
   (S)-2-[5-Amino-1-(5-phospho-D-ribosyl)imidazole-4-carboxamido]succinate <=> 5-Amino-1-(5-Phospho-D-ribosyl)imidazole-4-carboxamide + Fumarate  (cytosol)
   Genes: (WP_029679662.1 or F778_RS0106170) or (WP_029679662.1 or F778_RS0106170)
   MetaNetX MNXR95494

3. Phosphoribosylaminoimidazolecarboxamide Formyltransferase, EC 2.1.2.3
   10-Formyltetrahydrofolate + 5-Amino-1-(5-Phospho-D-ribosyl)imidazole-4-carboxamide <=> 5-Formamido-1-(5-phospho-D-ribosyl)imidazole-4-carboxamide + 5,6,7,8-Tetrahydrofolate  (cytosol)
   Genes: 1266716.3.951_12.peg
   Rhea 22195; KEGG R04560; MetaNetX MNXR95639

4. IMP Cyclohydrolase, EC 2.1.2.3, 3.5.4.10
   H2O + IMP <=> 5-Formamido-1-(5-phospho-D-ribosyl)imidazole-4-carboxamide  (cytosol)
   Genes: 1266716.3.951_12.peg
   Rhea 18448; KEGG R01127; MetaNetX MNXR100783

5. Glutamine Phosphoribosyldiphosphate Amidotransferase, EC 2.4.2.14
   L-glutamine + H2O + 5-Phospho-alpha-D-ribose 1-diphosphate => L-glutamate + Diphosphate + 5-Phospho-beta-D-ribosylamine  (cytosol)
   Genes: 1266716.3.722.peg
   Rhea 14908; KEGG R01072; MetaNetX MNXR100287

6. phosphoribosylglycinamide synthetase, EC 6.3.4.13
   ATP + Glycine + 5-Phospho-beta-D-ribosylamine => ADP + N1-(5-Phospho-D-ribosyl)glycinamide + H+ + phosphate  (cytosol)
   Genes: 1266716.3.724.peg
   MetaNetX MNXR69784

7. phosphoribosylglycinamide formyltransferase, irreversible, EC 2.1.2.2
   10-Formyltetrahydrofolate + N1-(5-Phospho-D-ribosyl)glycinamide => N2-Formyl-N1-(5-phospho-D-ribosyl)glycinamide + H+ + 5,6,7,8-Tetrahydrofolate  (cytosol)
   Genes: 1266716.3.10_4.peg
   MetaNetX MNXR2551

8. Phosphoribosylformylglycinamidine Synthase, EC 6.3.5.3
   ATP + N2-Formyl-N1-(5-phospho-D-ribosyl)glycinamide + L-glutamine + H2O => ADP + 2-(Formamido)-N1-(5-phospho-D-ribosyl)acetamidine + L-glutamate + H+ + phosphate  (cytosol)
   Genes: 1266716.3.7_5_6.peg or 1266716.3.7_5_6.peg
   MetaNetX MNXR103165

9. phosphoribosylaminoimidazole synthase, EC 6.3.3.1
   ATP + 2-(Formamido)-N1-(5-phospho-D-ribosyl)acetamidine => ADP + 5-amino-1-(5-phospho-D-ribosyl)imidazole + 2 H+ + phosphate  (cytosol)
   Genes: 1266716.3.723_8.peg
   MetaNetX MNXR103157

10. Phosphoribosylaminoimidazole carboxylase, EC 4.1.1.21
   5-amino-1-(5-phospho-D-ribosyl)imidazole + ATP + Bicarbonate => 5-amino-1-(5-phospho-D-ribosyl)imidazole-4-carboxylate + ADP + H+ + phosphate  (cytosol)
   Genes: 1266716.3.731_9.peg or 1266716.3.732_22.peg
   MetaNetX MNXR79878

11. phosphoribosylaminoimidazolesuccinocarboxamide synthase, EC 6.3.2.6
   5-amino-1-(5-phospho-D-ribosyl)imidazole-4-carboxylate + L-aspartate + ATP => (S)-2-[5-Amino-1-(5-phospho-D-ribosyl)imidazole-4-carboxamido]succinate + ADP + H+ + phosphate  (cytosol)
   Genes: 1266716.3.8_10.peg
   MetaNetX MNXR103158

12. GAR transformylase-T, EC 2.1.2.-
   ATP + Formate + N1-(5-Phospho-D-ribosyl)glycinamide => ADP + N2-Formyl-N1-(5-phospho-D-ribosyl)glycinamide + H+ + phosphate  (cytosol)
   Genes: WP_007053649.1 or F778_RS0100040
   MetaNetX MNXR2552

Genes: F778_RS0106170, WP_029679662.1, 1266716.3.951_12.peg, 1266716.3.731_9.peg, 1266716.3.732_22.peg, 1266716.3.10_4.peg, WP_007053649.1, F778_RS0100040, 1266716.3.722.peg, 1266716.3.724.peg, 1266716.3.723_8.peg, 1266716.3.8_10.peg, 1266716.3.7_5_6.peg

Subsystem: Purine synthesis